bin_101 (hariszaf/microbetag): Oxidative Phosphorylation
Organism: an organism or community that the file does not name
13 reactions and 8 genes.
The model file names no subsystems; reactions are grouped by the subsystem or pathway that their identifiers have in BiGG, VMH, KEGG or MetaCyc, so a group may be only a fragment of its pathway.

1. ATP synthase (four protons for one ATP) (periplasm), EC 3.6.3.14
   ADP [cytosol] + 4 H+ [periplasm] + Phosphate [cytosol] <-> ATP [cytosol] + H2O [cytosol] + 3 H+ [cytosol]
   Genes: bin_101_peg_672

2. Calcium transport via ABC system, EC 3.6.3.8
   ATP [cytosol] + Calcium [extracellular space] + H2O [cytosol] -> ADP [cytosol] + Calcium [cytosol] + H+ [cytosol] + Phosphate [cytosol]
   Genes: bin_101_peg_1925

3. Cytochrome oxidase bo3 (ubiquinol-8: 4 protons) (periplasm)
   4 H+ [cytosol] + 0.5 O2 [cytosol] + Ubiquinol-8 [cytosol] -> H2O [cytosol] + 4 H+ [periplasm] + Ubiquinone-8 [cytosol]

4. Glucose dehydrogenase (ubiquinone-8 as acceptor) (periplasm)
   D-Glucose [periplasm] + H2O [periplasm] + Ubiquinone-8 [cytosol] -> D-Gluconate [periplasm] + H+ [periplasm] + Ubiquinol-8 [cytosol]
   Genes: bin_101_peg_2011

5. Hydrogenase (ubiquinone-8: 2 protons) (periplasm)
   Hydrogen [cytosol] + 2 H+ [cytosol] + Ubiquinone-8 [cytosol] -> 2 H+ [periplasm] + Ubiquinol-8 [cytosol]
   Genes: bin_101_peg_43

6. Succinate dehydrogenase (irreversible)
   Ubiquinone-8 + Succinate -> Fumarate + Ubiquinol-8  (cytosol)
   Genes: bin_101_peg_895

7. Tetrathionate Dehydrogenase ubiquinone 8  periplasm
   Ubiquinol-8 [cytosol] + Tetrathionate [periplasm] -> 2 H+ [periplasm] + Ubiquinone-8 [cytosol] + 2 Thiosulfate [periplasm]

8. Thiosulfate Dehydrogenase menaquinone 8  periplasm
   2 H+ [periplasm] + Menaquinol 8 [cytosol] + Thiosulfate [periplasm] -> Hydrogen sulfide [periplasm] + 2 H+ [cytosol] + Menaquinone 8 [cytosol] + Sulfite [periplasm]
   Genes: bin_101_peg_1201

9. NADPH Quinone Reductase (Menaquinone-8)
   H+ + Menaquinone 8 + NADPH -> Menaquinol 8 + NADP+  (cytosol)
   Genes: bin_101_peg_515

10. Thiosulfate Dehydrogenase Demethylmenaquinol 8  periplasm
   2-Demethylmenaquinol 8 [cytosol] + 2 H+ [periplasm] + Thiosulfate [periplasm] -> 2-Demethylmenaquinone 8 [cytosol] + Hydrogen sulfide [periplasm] + 2 H+ [cytosol] + Sulfite [periplasm]
   Genes: bin_101_peg_1201

11. NADH dehydrogenase (demethylmenaquinone-8 & 3 protons) (periplasm), EC 1.6.5.3
   2-Demethylmenaquinone 8 [cytosol] + 4 H+ [cytosol] + NADH [cytosol] -> 2-Demethylmenaquinol 8 [cytosol] + 3 H+ [periplasm] + NAD+ [cytosol]

12. Thiosulfate Dehydrogenase ubiquinone 8  periplasm
   2 H+ [periplasm] + Ubiquinol-8 [cytosol] + Thiosulfate [periplasm] -> Hydrogen sulfide [periplasm] + 2 H+ [cytosol] + Ubiquinone-8 [cytosol] + Sulfite [periplasm]
   Genes: bin_101_peg_1201

13. Thioredoxin reductase (NADPH), EC 1.6.4.5, 1.8.1.9
   H+ + NADPH + Oxidized thioredoxin -> NADP+ + Reduced thioredoxin  (cytosol)
   Genes: bin_101_peg_441